# Cardiolipin Biosynthesis CL(18:1(9Z)/18:0/22:6(4Z,7Z,10Z,13Z,16Z,19Z)/18:1(9Z)) (SMP0079180, PW080196)

Organism: Bos taurus
Category: Metabolic

## Summary
Cardiolipin (CL) is an important component of the inner mitochondrial membrane where it constitutes about 20% of the total lipid composition. It is essential for the optimal function of numerous enzymes that are involved in mitochondrial energy metabolism. (Wikipedia) Cardiolipin biosynthesis occurs mainly in the mitochondria, but there also exists an alternative synthesis route for CDP-diacylglycerol that takes place in the endoplasmic reticulum. This second route may supplement this pathway. All membrane-localized enzymes are coloured dark green in the image. First, dihydroxyacetone phosphate (or glycerone phosphate) from glycolysis is used by the cytosolic enzyme glycerol-3-phosphate dehydrogenase [NAD(+)] to synthesize sn-glycerol 3-phosphate. Second, the mitochondrial outer membrane enzyme glycerol-3-phosphate acyltransferase esterifies an acyl-group to the sn-1 position of sn-glycerol 3-phosphate to form 1-acyl-sn-glycerol 3-phosphate (lysophosphatidic acid or LPA). Third, the enzyme 1-acyl-sn-glycerol-3-phosphate acyltransferase converts LPA into phosphatidic acid (PA or 1,2-diacyl-sn-glycerol 3-phosphate) by esterifying an acyl-group to the sn-2 position of the glycerol backbone. PA is then transferred to the inner mitochondrial membrane to continue cardiolipin synthesis. Fourth, magnesium-dependent phosphatidate cytidylyltransferase catalyzes the conversion of PA into CDP-diacylglycerol. Fifth, CDP-diacylglycerol--glycerol-3-phosphate 3-phosphatidyltransferase synthesizes phosphatidylglycerophosphate (PGP). Sixth, phosphatidylglycerophosphatase and protein-tyrosine phosphatase dephosphorylates PGP to form phosphatidylglycerol (PG). Last, cardiolipin synthase catalyzes the synthesis of cardiolipin by transferring a phosphatidyl group from a second CDP-diacylglycerol to PG. It requires a divalent metal cation cofactor.

## Proteins
Glycerol-3-phosphate dehydrogenase [NAD(+)], cytoplasmic (GPD1, Q5EA88); Phosphatidate cytidylyltransferase 2 (CDS2, A0JNC1); Dihydroxyacetone phosphate acyltransferase (GNPAT, A4IF87); CDP-diacylglycerol--glycerol-3-phosphate 3-phosphatidyltransferase, mitochondrial (PGS1, Q2KJ28); CRLS1 protein (CRLS1, A5PJS7); Protein tyrosine phosphatase, mitochondrial 1 (PTPMT1, Q2NKZ7); 1-acyl-sn-glycerol-3-phosphate acyltransferase delta (AGPAT4, Q5E9R2)

## Metabolites
CDP-DG(18:1(9Z)/18:0); CDP-DG(22:6(4Z,7Z,10Z,13Z,16Z,19Z)/18:1(9Z)); CL(18:1(9Z)/18:0/22:6(4Z,7Z,10Z,13Z,16Z,19Z)/18:1(9Z)); Coenzyme A; Cytidine monophosphate; Cytidine triphosphate; Dihydroxyacetone phosphate; Glycerol 3-phosphate; Hydrogen Ion; LPA(18:1(9Z)/0:0); NAD; NADH; Oleoyl-CoA; PA(18:1(9Z)/18:0); PG(18:1(9Z)/18:0); PGP(18:1(9Z)/18:0); Phosphate; Pyrophosphate; Stearoyl-CoA; Water

## Steps
1. NADH + Dihydroxyacetone phosphate + Hydrogen Ion => NAD + Glycerol 3-phosphate; catalysed by Glycerol-3-phosphate dehydrogenase [NAD(+)], cytoplasmic (GPD1)
2. Oleoyl-CoA + Glycerol 3-phosphate => Coenzyme A + LPA(18:1(9Z)/0:0); catalysed by Dihydroxyacetone phosphate acyltransferase (GNPAT)
3. LPA(18:1(9Z)/0:0) + Stearoyl-CoA => Coenzyme A + PA(18:1(9Z)/18:0); catalysed by 1-acyl-sn-glycerol-3-phosphate acyltransferase delta (AGPAT4)
4. Transport: PA(18:1(9Z)/18:0) [Mitochondrial Outer Membrane] => PA(18:1(9Z)/18:0) [Mitochondrial Inner Membrane]
5. Cytidine triphosphate + PA(18:1(9Z)/18:0) => CDP-DG(18:1(9Z)/18:0) + Pyrophosphate; catalysed by Phosphatidate cytidylyltransferase 2 (CDS2); EC 2.7.7.41
6. CDP-DG(18:1(9Z)/18:0) + Glycerol 3-phosphate => Cytidine monophosphate + PGP(18:1(9Z)/18:0); catalysed by CDP-diacylglycerol--glycerol-3-phosphate 3-phosphatidyltransferase, mitochondrial (PGS1); EC 2.7.8.5
7. Water + PGP(18:1(9Z)/18:0) => PG(18:1(9Z)/18:0) + Phosphate; catalysed by Protein tyrosine phosphatase, mitochondrial 1 (PTPMT1)
8. CDP-DG(22:6(4Z,7Z,10Z,13Z,16Z,19Z)/18:1(9Z)) + PG(18:1(9Z)/18:0) => Cytidine monophosphate + CL(18:1(9Z)/18:0/22:6(4Z,7Z,10Z,13Z,16Z,19Z)/18:1(9Z)); catalysed by CRLS1 protein (CRLS1)

## Linked pathways
Glycolysis via Dihydroxyacetone phosphate